Linoleate metabolism in Homo sapiens
Subsystem of blankName (saracardoso/Metabolic_Models), a genome-scale metabolic model of Homo sapiens. It holds 29 reactions and 61 genes.

1. MAR02439, EC 1.13.11.45
   linoleate + O2 -> 11-HpODE  (cytosol)
   Evidence: PMID 11686005

2. MAR02440, EC 1.13.11.12, 1.13.11.33
   linoleate + O2 -> 13(S)-HPODE  (cytosol)
   Genes: ALOX15 or ALOX15B Closed in the default model.

3. MAR02441, EC 1.11.1.9
   13(S)-HPODE + H+ + NADPH -> 13(S)-HODE + H2O + NADP+  (cytosol)
   Genes: GPX7 or PRDX6 or GPX8 or GPX4 or GPX2 or GPX6 or GPX3 or GPX5 or GPX1

4. MAR02442
   13(S)-HPODE + H2O <-> 4-hydroperoxy-2-nonenal + nonanoic acid  (cytosol)
   Evidence: PMID 11408659, 11686005

5. MAR02453
   4-hydroperoxy-2-nonenal <-> 4-oxo-2-nonenal + H2O  (cytosol)
   Evidence: PMID 11408659, 11686005

6. MAR02451
   1-hydroperoxy-8-carboxyoctyl-3,4-epoxynon-(2E)-enyl-ether <-> 4-oxo-2-nonenal + azelaic acid + 3 H+  (cytosol)
   Evidence: PMID 11686005, 11408659

7. MAR02452
   1-hydroperoxy-8-carboxyoctyl-3,4-epoxynon-(2E)-enyl-ether <-> 3,4-epoxynonanal + azelaic acid + H+  (cytosol)
   Evidence: PMID 11686005, 11408659

8. MAR02454
   3,4-epoxynonanal <-> 4-hydroxy-2-nonenal  (cytosol)
   Evidence: PMID 11686005, 11408659

9. MAR02443
   13(S)-HPODE + ferricytochrome C + H+ <-> 13-oxy-radical-octadecadienoate + ferrocytochrome C + H2O  (cytosol)

10. MAR02445
   12,13-epoxylinoleic acid-radical <-> 13-oxy-radical-octadecadienoate  (cytosol)
   Evidence: PMID 11742529

11. MAR02447
   12,13-epoxy-9-alkoxy-(10E)-octadecenoate + ferricytochrome C + H2O <-> 12,13-epoxy-9-hydroperoxy-(10E)-octadecenoate + ferrocytochrome C + H+  (cytosol)

12. MAR02446
   12,13-epoxy-9-hydroperoxy-(10E)-octadecenoate + monodehydroascorbate <-> 12,13-epoxylinoleic acid-radical + ascorbate + O2  (cytosol)
   Evidence: PMID 11742529

13. MAR02455, EC 1.14.14.1
   H+ + linoleate + NADPH + O2 -> 9(10)-EpOME + H2O + NADP+  (cytosol)
   Genes: CYP3A43 or CYP2D6 or CYP3A5 or CYP2C18 or CYP2E1 or CYP2J2 or CYP19A1 or CYP1B1 or CYP2C9 or CYP2C8 or CYP1A1 or CYP1A2 or CYP4B1 or CYP2U1 or CYP3A4 or CYP3A7 or CYP2C19 or CYP2S1 or CYP4F11 or CYP4Z1 or CYP4F12 or CYP4X1 or CYP4F8 or CYP2B6 or CYP2F1 or CYP2A13 or CYP2A7 or CYP2A6 Closed in the default model.

14. MAR02459, EC 3.3.2.9, 3.3.2.10
   9(10)-EpOME + H2O <-> 9,10-hydroxyoctadec-12(Z)-enoate  (cytosol)
   Genes: EPHX2 or EPHX1
   Evidence: PMID 10933884

15. MAR02463, EC 2.4.1.17
   10-hydroxy-octadec-(12Z)-enoate-9-beta-D-glucuronide + H+ + UDP <-> 9,10-hydroxyoctadec-12(Z)-enoate + UDP-glucuronate  (cytosol)
   Genes: UGT2B10 or UGT2A3 or UGT2B28 or UGT3A1 or UGT2B4 or UGT1A6 or UGT3A2 or UGT2B7 or UGT2A1 or UGT2B15 or UGT2B17 or UGT2B11 or UGT1A5 or UGT1A9 or UGT1A1 or UGT1A8 or UGT1A10 or UGT1A3 or UGT1A7 or UGT1A4
   Evidence: PMID 10933884

16. MAR02467, EC 2.4.1.17
   12,13-hydroxyoctadec-9(z)-enoate + UDP-glucuronate <-> 12-hydroxy-13-O-D-glucuronoside-octadec-(9Z)-enoate + H+ + UDP  (cytosol)
   Genes: UGT2B10 or UGT2A3 or UGT2B28 or UGT3A1 or UGT2B4 or UGT1A6 or UGT3A2 or UGT2B7 or UGT2A1 or UGT2B15 or UGT2B17 or UGT2B11 or UGT1A5 or UGT1A9 or UGT1A1 or UGT1A8 or UGT1A10 or UGT1A3 or UGT1A7 or UGT1A4
   Evidence: PMID 10933884

17. MAR02469, EC 2.4.1.17
   12,13-hydroxyoctadec-9(z)-enoate + UDP-glucuronate <-> 12-O-D-glucuronoside-13-hydroxyoctadec-(9Z)-enoate + H+ + UDP  (cytosol)
   Genes: UGT2B10 or UGT2A3 or UGT2B28 or UGT3A1 or UGT2B4 or UGT1A6 or UGT3A2 or UGT2B7 or UGT2A1 or UGT2B15 or UGT2B17 or UGT2B11 or UGT1A5 or UGT1A9 or UGT1A1 or UGT1A8 or UGT1A10 or UGT1A3 or UGT1A7 or UGT1A4
   Evidence: PMID 10933884

18. MAR02456, EC 1.14.14.1
   H+ + linoleate + NADPH + O2 -> 9(10)-EpOME + H2O + NADP+  (endoplasmic reticulum)
   Genes: CYP3A43 or CYP2D6 or CYP3A5 or CYP2C18 or CYP2E1 or CYP2J2 or CYP19A1 or CYP1B1 or CYP2C9 or CYP2C8 or CYP1A1 or CYP1A2 or CYP4B1 or CYP2U1 or CYP3A4 or CYP3A7 or CYP2C19 or CYP2S1 or CYP4F11 or CYP4Z1 or CYP4F12 or CYP4X1 or CYP4F8 or CYP2B6 or CYP2F1 or CYP2A13 or CYP2A7 or CYP2A6

19. MAR02460, EC 3.3.2.9, 3.3.2.10
   9(10)-EpOME + H2O <-> 9,10-hydroxyoctadec-12(Z)-enoate  (endoplasmic reticulum)
   Genes: EPHX2 or EPHX1
   Evidence: PMID 10933884

20. MAR02464, EC 2.4.1.17
   9,10-hydroxyoctadec-12(Z)-enoate + UDP-glucuronate -> 10-hydroxy-octadec-(12Z)-enoate-9-beta-D-glucuronide + H+ + UDP  (endoplasmic reticulum)
   Genes: UGT2B10 or UGT2A3 or UGT2B28 or UGT3A1 or UGT2B4 or UGT1A6 or UGT3A2 or UGT2B7 or UGT2A1 or UGT2B15 or UGT2B17 or UGT2B11 or UGT1A5 or UGT1A9 or UGT1A1 or UGT1A8 or UGT1A10 or UGT1A3 or UGT1A7 or UGT1A4
   Evidence: PMID 10933884

21. MAR02457, EC 1.14.14.1
   H+ + linoleate + NADPH + O2 -> 12(13)-EpOME + H2O + NADP+  (cytosol)
   Genes: CYP3A43 or CYP2D6 or CYP3A5 or CYP2C18 or CYP2E1 or CYP2J2 or CYP19A1 or CYP1B1 or CYP2C9 or CYP2C8 or CYP1A1 or CYP1A2 or CYP4B1 or CYP2U1 or CYP3A4 or CYP3A7 or CYP2C19 or CYP2S1 or CYP4F11 or CYP4Z1 or CYP4F12 or CYP4X1 or CYP4F8 or CYP2B6 or CYP2F1 or CYP2A13 or CYP2A7 or CYP2A6 Closed in the default model.

22. MAR02465, EC 3.3.2.9, 3.3.2.10
   12(13)-EpOME + H2O <-> 12,13-hydroxyoctadec-9(z)-enoate  (cytosol)
   Genes: EPHX2 or EPHX1
   Evidence: PMID 10933884

23. MAR02458, EC 1.14.14.1
   H+ + linoleate + NADPH + O2 -> 12(13)-EpOME + H2O + NADP+  (endoplasmic reticulum)
   Genes: CYP3A43 or CYP2D6 or CYP3A5 or CYP2C18 or CYP2E1 or CYP2J2 or CYP19A1 or CYP1B1 or CYP2C9 or CYP2C8 or CYP1A1 or CYP1A2 or CYP4B1 or CYP2U1 or CYP3A4 or CYP3A7 or CYP2C19 or CYP2S1 or CYP4F11 or CYP4Z1 or CYP4F12 or CYP4X1 or CYP4F8 or CYP2B6 or CYP2F1 or CYP2A13 or CYP2A7 or CYP2A6

24. MAR02466, EC 3.3.2.9, 3.3.2.10
   12(13)-EpOME + H2O <-> 12,13-hydroxyoctadec-9(z)-enoate  (endoplasmic reticulum)
   Genes: EPHX2 or EPHX1
   Evidence: PMID 10933884

25. MAR02468, EC 2.4.1.17
   12,13-hydroxyoctadec-9(z)-enoate + UDP-glucuronate -> 12-hydroxy-13-O-D-glucuronoside-octadec-(9Z)-enoate + H+ + UDP  (endoplasmic reticulum)
   Genes: UGT2B10 or UGT2A3 or UGT2B28 or UGT3A1 or UGT2B4 or UGT1A6 or UGT3A2 or UGT2B7 or UGT2A1 or UGT2B15 or UGT2B17 or UGT2B11 or UGT1A5 or UGT1A9 or UGT1A1 or UGT1A8 or UGT1A10 or UGT1A3 or UGT1A7 or UGT1A4
   Evidence: PMID 10933884

26. MAR02470, EC 2.4.1.17
   12,13-hydroxyoctadec-9(z)-enoate + UDP-glucuronate -> 12-O-D-glucuronoside-13-hydroxyoctadec-(9Z)-enoate + H+ + UDP  (endoplasmic reticulum)
   Genes: UGT2B10 or UGT2A3 or UGT2B28 or UGT3A1 or UGT2B4 or UGT1A6 or UGT3A2 or UGT2B7 or UGT2A1 or UGT2B15 or UGT2B17 or UGT2B11 or UGT1A5 or UGT1A9 or UGT1A1 or UGT1A8 or UGT1A10 or UGT1A3 or UGT1A7 or UGT1A4
   Evidence: PMID 10933884

27. MAR02449
   12,13-epoxy-9-alkoxy-(10E)-octadecenoate + H2O -> 9,10-12,13-diepoxy-octadecanoate + hydroxide  (cytosol)
   Evidence: PMID 11686005, 11408659

28. MAR02450
   9,10-12,13-diepoxy-octadecanoate + O2 -> 1-hydroperoxy-8-carboxyoctyl-3,4-epoxynon-(2E)-enyl-ether  (cytosol)
   Evidence: PMID 11686005, 11408659

29. RE3410C, EC 4.2.1.17
   9,10-12,13-diepoxy-octadecanoate -> 12,13-epoxy-9-alkoxy-(10E)-octadecenoate + H+  (cytosol)
   Evidence: PMID 11408659, 11686005 Closed in the default model.

Genes: ALOX15, ALOX15B, GPX7, PRDX6, GPX8, GPX4, GPX2, GPX6, GPX3, GPX5, GPX1, CYP3A43, CYP2D6, CYP3A5, CYP2C18, CYP2E1, CYP2J2, CYP19A1, CYP1B1, CYP2C9, CYP2C8, CYP1A1, CYP1A2, CYP4B1, CYP2U1, CYP3A4, CYP3A7, CYP2C19, CYP2S1, CYP4F11, CYP4Z1, CYP4F12, CYP4X1, CYP4F8, CYP2B6, CYP2F1, CYP2A13, CYP2A7, CYP2A6, EPHX2, EPHX1, UGT2B10, UGT2A3, UGT2B28, UGT3A1, UGT2B4, UGT1A6, UGT3A2, UGT2B7, UGT2A1, UGT2B15, UGT2B17, UGT2B11, UGT1A5, UGT1A9, UGT1A1, UGT1A8, UGT1A10, UGT1A3, UGT1A7, UGT1A4